Folate Metabolism in Proteus mirabilis HI4320
Subsystem of EMBL GEMs Proteus mirabilis HI4320, a genome-scale metabolic model of Proteus mirabilis HI4320. It holds 10 reactions and 10 genes.
The model file names no subsystems; reactions are grouped by the subsystem or pathway that their identifiers have in BiGG, VMH, KEGG or MetaCyc, so a group may be only a fragment of its pathway.

- Glycolaldehyde + H2O + Nicotinamide adenine dinucleotide -> Glycolate + 2 H+ + Nicotinamide adenine dinucleotide - reduced in the cytosol. Glycolaldehyde dehydrogenase (EC 1.2.1.21), no gene assigned.
- 5-Formyltetrahydrofolate + H+ -> H2O + 5,10-Methenyltetrahydrofolate in the cytosol. Aminomethyltransferase (EC 2.1.2.10), encoded by PMI_RS09995 [WP_012368219_1].
- H2O + 5,10-Methenyltetrahydrofolate <-> 10-Formyltetrahydrofolate + H+ in the cytosol. Methenyltetrahydrofolate cyclohydrolase (EC 3.5.4.9), encoded by folD [WP_004244243_1] or PMI_RS03295 [WP_012367694_1].
- 10-Formyltetrahydrofolate + H2O -> Formate + H+ + 5,6,7,8-Tetrahydrofolate in the cytosol. Formyltetrahydrofolate deformylase (EC 3.5.1.10), encoded by purU [WP_004243254_1].
- ATP + Formate + 5,6,7,8-Tetrahydrofolate -> 10-Formyltetrahydrofolate + ADP + Phosphate in the cytosol. Formate-tetrahydrofolate ligase (EC 6.3.4.3), encoded by PMI_RS03295 [WP_012367694_1].
- Glycine + Nicotinamide adenine dinucleotide + 5,6,7,8-Tetrahydrofolate -> CO2 + 5,10-Methylenetetrahydrofolate + Nicotinamide adenine dinucleotide - reduced + Ammonium in the cytosol. Glycine Cleavage System (EC 2.1.2.10), encoded by lpdA [WP_004244077_1] and gcvP [WP_004248527_1] and gcvH [WP_004248528_1] and gcvT [WP_012368218_1].
- 5,10-Methylenetetrahydrofolate + Nicotinamide adenine dinucleotide phosphate <-> 5,10-Methenyltetrahydrofolate + Nicotinamide adenine dinucleotide phosphate - reduced in the cytosol. Methylenetetrahydrofolate dehydrogenase (NADP) (EC 1.5.1.5), encoded by folD [WP_004244243_1].
- H2O + 5,10-Methenyltetrahydrofolate -> 5-Formyltetrahydrofolate + H+ in the cytosol. Tetrahydrofolate aminomethyltransferase (EC 2.1.2.10), encoded by glyA [WP_004243862_1].
- 2 H+ + 5,10-Methylenetetrahydrofolate + Nicotinamide adenine dinucleotide - reduced -> 5-Methyltetrahydrofolate + Nicotinamide adenine dinucleotide in the cytosol. 5,10-methylenetetrahydrofolate reductase (NADH) (EC 1.5.1.20), encoded by metF [WP_004250030_1].
- H+ + 5,10-Methylenetetrahydrofolate + Nicotinamide adenine dinucleotide - reduced -> 5-Methyltetrahydrofolate + Nicotinamide adenine dinucleotide in the cytosol. 5,10-methylenetetrahydrofolate reductase (NADH) (EC 1.5.1.20), encoded by metF [WP_004250030_1].